Microbial metabolism in diverse environments - Tropheryma whipplei TW08/27
KEGG pathway tws01120
Organism: Tropheryma whipplei TW08/27 (Prokaryotes > Bacteria > Actinomycetota > Tropheryma)
Derived from the reference map by orthology, which does not show that the pathway is active here.
Class: Pathway map

Pentose phosphate pathway (Pentose phosphate cycle) (module M00004, complete in this genome)
(1) beta-D-Glucose 6-phosphate <=> D-Glucono-1,5-lactone 6-phosphate. beta-D-Glucose 6-phosphate + NADP+ <=> D-Glucono-1,5-lactone 6-phosphate + NADPH + H+ (R02736, EC 1.1.1.363, 1.1.1.49). Catalysed by glucose-6-phosphate 1-dehydrogenase: zwf (TW428). Alternatively: beta-D-Glucose 6-phosphate + NAD+ <=> D-Glucono-1,5-lactone 6-phosphate + NADH + H+ (R10907, EC 1.1.1.363). Catalysed by glucose-6-phosphate 1-dehydrogenase: zwf.
(2) D-Glucono-1,5-lactone 6-phosphate <=> 6-Phospho-D-gluconate. D-Glucono-1,5-lactone 6-phosphate + H2O <=> 6-Phospho-D-gluconate (R02035, EC 3.1.1.31). Catalysed by 6-phosphogluconolactonase: pgl (TW464).
(3) 6-Phospho-D-gluconate <=> D-Ribulose 5-phosphate. 6-Phospho-D-gluconate + NADP+ <=> D-Ribulose 5-phosphate + CO2 + NADPH + H+ (R01528, EC 1.1.1.44). Catalysed by 6-phosphogluconate dehydrogenase: gnd (TW272). Alternatively: 6-Phospho-D-gluconate + NAD+ <=> D-Ribulose 5-phosphate + CO2 + NADH + H+ (R10221, EC 1.1.1.343). Catalysed by 6-phosphogluconate dehydrogenase: gnd.
(4) D-Ribulose 5-phosphate <=> D-Xylulose 5-phosphate (R01529, EC 5.1.3.1). Catalysed by ribulose-phosphate 3-epimerase: rpe (TW413).
(5) From the product of step 3: D-Ribulose 5-phosphate <=> D-Ribose 5-phosphate. D-Ribose 5-phosphate <=> D-Ribulose 5-phosphate (R01056, EC 5.3.1.6). Catalysed by ribose 5-phosphate isomerase B: rpiB (TW373).
(6) D-Ribose 5-phosphate + D-Xylulose 5-phosphate <=> Sedoheptulose 7-phosphate + D-Glyceraldehyde 3-phosphate. Sedoheptulose 7-phosphate + D-Glyceraldehyde 3-phosphate <=> D-Ribose 5-phosphate + D-Xylulose 5-phosphate (R01641, EC 2.2.1.1). Catalysed by transketolase: tkt (TW431).
(7) Sedoheptulose 7-phosphate + D-Glyceraldehyde 3-phosphate <=> D-Erythrose 4-phosphate + D-Fructose 6-phosphate (R08575, EC 2.2.1.2). Catalysed by transaldolase: tal (TW430).
(8) D-Erythrose 4-phosphate + D-Xylulose 5-phosphate <=> D-Fructose 6-phosphate + D-Glyceraldehyde 3-phosphate. D-Fructose 6-phosphate + D-Glyceraldehyde 3-phosphate <=> D-Erythrose 4-phosphate + D-Xylulose 5-phosphate (R01067, EC 2.2.1.1). Catalysed by transketolase: tkt.
(9) D-Fructose 6-phosphate <=> alpha-D-Glucose 6-phosphate. alpha-D-Glucose 6-phosphate <=> D-Fructose 6-phosphate (R13199, EC 5.3.1.9). Catalysed by glucose-6-phosphate isomerase: pgi (TW429).
(10) alpha-D-Glucose 6-phosphate <=> beta-D-Glucose 6-phosphate (R02739, EC 5.3.1.9). Catalysed by glucose-6-phosphate isomerase: pgi.

Reductive pentose phosphate cycle (Calvin cycle) (module M00165, partly present)
(1) CO2 + D-Ribulose 1,5-bisphosphate <=> 3-Phospho-D-glycerate. Reaction R00024. No gene is listed for this step.
(2) 3-Phospho-D-glycerate <=> 3-Phospho-D-glyceroyl phosphate. ATP + 3-Phospho-D-glycerate <=> ADP + 3-Phospho-D-glyceroyl phosphate (R01512, EC 2.7.2.3). Catalysed by phosphoglycerate kinase: pgk (TW471).
(3) 3-Phospho-D-glyceroyl phosphate <=> D-Glyceraldehyde 3-phosphate. D-Glyceraldehyde 3-phosphate + Orthophosphate + NAD+ <=> 3-Phospho-D-glyceroyl phosphate + NADH + H+ (R01061, EC 1.2.1.12). Catalysed by glyceraldehyde 3-phosphate dehydrogenase (phosphorylating): gap (TW472).
(4) D-Glyceraldehyde 3-phosphate <=> Glycerone phosphate (R01015, EC 5.3.1.1). Catalysed by triosephosphate isomerase (TIM): tpiA (TW470).
(5) D-Glyceraldehyde 3-phosphate + Glycerone phosphate <=> D-Fructose 1,6-bisphosphate. Reaction R01068. No gene is listed for this step.
(6) D-Fructose 1,6-bisphosphate <=> D-Fructose 6-phosphate. Reaction R00762. No gene is listed for this step.
(7) D-Fructose 6-phosphate + D-Glyceraldehyde 3-phosphate <=> D-Erythrose 4-phosphate + D-Xylulose 5-phosphate. Reaction R01067 (tkt), as in step 8 of module M00004.
(8) D-Erythrose 4-phosphate + Glycerone phosphate <=> Sedoheptulose 1,7-bisphosphate. Reaction R01829. No gene is listed for this step.
(9) From the product of step 7: D-Erythrose 4-phosphate + D-Fructose 6-phosphate <=> Sedoheptulose 7-phosphate + D-Glyceraldehyde 3-phosphate. Reaction R08575 (tal), as in step 7 of module M00004.
(10) From the product of step 8: Sedoheptulose 1,7-bisphosphate <=> Sedoheptulose 7-phosphate. Reaction R01845. No gene is listed for this step.
(11) Sedoheptulose 7-phosphate + D-Glyceraldehyde 3-phosphate <=> D-Ribose 5-phosphate + D-Xylulose 5-phosphate. Reaction R01641 (tkt), as in step 6 of module M00004.
(12) D-Ribose 5-phosphate <=> D-Ribulose 5-phosphate. Reaction R01056 (rpiB), as in step 5 of module M00004.
(13) From the product of step 11: D-Xylulose 5-phosphate <=> D-Ribulose 5-phosphate. Reaction R01529 (rpe), as in step 4 of module M00004.
(14) D-Ribulose 5-phosphate <=> D-Ribulose 1,5-bisphosphate. Reaction R01523. No gene is listed for this step.

Ascorbate degradation, ascorbate => D-xylulose-5P (module M00550, partly present)
(1) Ascorbate <=> L-Ascorbate 6-phosphate. Reaction R07671. No gene is listed for this step.
(2) L-Ascorbate 6-phosphate <=> 3-Dehydro-L-gulonate 6-phosphate. Reaction R07677. No gene is listed for this step.
(3) 3-Dehydro-L-gulonate 6-phosphate <=> L-Xylulose 5-phosphate. 3-Dehydro-L-gulonate 6-phosphate + H+ <=> L-Xylulose 5-phosphate + CO2 (R07125, EC 4.1.1.85). Catalysed by 3-dehydro-L-gulonate-6-phosphate decarboxylase: sgaH (TW671).
(4) L-Xylulose 5-phosphate <=> L-Ribulose 5-phosphate. L-Ribulose 5-phosphate <=> L-Xylulose 5-phosphate (R03244, EC 5.1.3.22). Catalysed by L-ribulose-5-phosphate 3-epimerase: sgaU (TW670).
(5) L-Ribulose 5-phosphate <=> D-Xylulose 5-phosphate (R05850, EC 5.1.3.4). Catalysed by L-ribulose-5-phosphate 4-epimerase: sgaE (TW669).

Further reactions
Acetyl-CoA <=> Malonyl-CoA. ATP + Acetyl-CoA + HCO3- <=> ADP + Orthophosphate + Malonyl-CoA (R00742, EC 6.4.1.2). Catalysed by acetyl-CoA/propionyl-CoA/long-chain acyl-CoA carboxylase, biotin carboxylase, biotin carboxyl carrier protein: TW020.
Propanoyl-CoA <=> (S)-Methylmalonyl-CoA. ATP + Propanoyl-CoA + HCO3- <=> ADP + Orthophosphate + (S)-Methylmalonyl-CoA (R01859, EC 6.4.1.3). Catalysed by acetyl-CoA/propionyl-CoA/long-chain acyl-CoA carboxylase, biotin carboxylase, biotin carboxyl carrier protein: TW020; propionyl-CoA/long-chain acyl-CoA carboxylase carboxyl transferase subunit: pccB (TW025).
Pyruvate <=> Oxaloacetate. ATP + Pyruvate + HCO3- <=> ADP + Orthophosphate + Oxaloacetate (R00344, EC 6.4.1.1). Catalysed by pyruvate carboxylase: pyc (TW647).
5-Aminopentanoate <=> 5-Oxopentanoate. 5-Aminopentanoate + 2-Oxoglutarate <=> 5-Oxopentanoate + L-Glutamate (R02274, EC 2.6.1.48). Catalysed by 4-aminobutyrate aminotransferase / (S)-3-amino-2-methylpropionate transaminase / 5-aminovalerate transaminase: gabT (TW652).
Glycine <=> L-Serine. 5,10-Methylenetetrahydrofolate + Glycine + H2O <=> Tetrahydrofolate + L-Serine (R00945, EC 2.1.2.1). Catalysed by glycine hydroxymethyltransferase: glyA (TW655).
2-Phospho-D-glycerate <=> Phosphoenolpyruvate. 2-Phospho-D-glycerate <=> Phosphoenolpyruvate + H2O (R00658, EC 4.2.1.11). Catalysed by enolase 1/2/3: eno (TW793).
trans-Cinnamate <=> cis-3-(3-Carboxyethenyl)-3,5-cyclohexadiene-1,2-diol. trans-Cinnamate + Oxygen + NADH + H+ <=> cis-3-(3-Carboxyethenyl)-3,5-cyclohexadiene-1,2-diol + NAD+ (R06783, EC 1.14.12.19). Catalysed by 3-phenylpropionate/trans-cinnamate dioxygenase ferredoxin component: TW436.
10-Formyltetrahydrofolate <=> 5,10-Methenyltetrahydrofolate. 5,10-Methenyltetrahydrofolate + H2O <=> 10-Formyltetrahydrofolate + H+ (R01655, EC 3.5.4.9). Catalysed by methylenetetrahydrofolate dehydrogenase (NADP+) / methenyltetrahydrofolate cyclohydrolase: folD (TW653).
5,10-Methenyltetrahydrofolate <=> 5,10-Methylenetetrahydrofolate. 5,10-Methylenetetrahydrofolate + NADP+ <=> 5,10-Methenyltetrahydrofolate + NADPH (R01220, EC 1.5.1.5). Catalysed by methylenetetrahydrofolate dehydrogenase (NADP+) / methenyltetrahydrofolate cyclohydrolase: folD.
L-Aspartate <=> 4-Phospho-L-aspartate. ATP + L-Aspartate <=> ADP + 4-Phospho-L-aspartate (R00480, EC 2.7.2.4). Catalysed by aspartate kinase: lysC (TW725).
4-Phospho-L-aspartate <=> L-Aspartate 4-semialdehyde. L-Aspartate 4-semialdehyde + Orthophosphate + NADP+ <=> 4-Phospho-L-aspartate + NADPH + H+ (R02291, EC 1.2.1.11). Catalysed by aspartate-semialdehyde dehydrogenase: asd (TW724).
2-Dehydro-3-deoxy-D-gluconate <=> 2-Dehydro-3-deoxy-6-phospho-D-gluconate. ATP + 2-Dehydro-3-deoxy-D-gluconate <=> ADP + 2-Dehydro-3-deoxy-6-phospho-D-gluconate (R01541, EC 2.7.1.45). Catalysed by 2-dehydro-3-deoxygluconokinase: TW668.
Pyruvate <=> Phosphoenolpyruvate. ATP + Pyruvate <=> ADP + Phosphoenolpyruvate (R00200, EC 2.7.1.40). Catalysed by pyruvate kinase: pyk (TW482).
Pyruvate <=> Acetyl-CoA. Pyruvate + CoA + NAD+ <=> Acetyl-CoA + CO2 + NADH + H+ (R00209, EC 1.2.1.104). Catalysed by pyruvate dehydrogenase E1 component: aceE (TW515); dihydrolipoyl dehydrogenase: acoL (TW260); pyruvate dehydrogenase E2 component (dihydrolipoyllysine-residue acetyltransferase): TW259.
2-Oxoglutarate <=> Succinyl-CoA. 2-Oxoglutarate + CoA + NAD+ <=> Succinyl-CoA + CO2 + NADH + H+ (R08549, EC 1.2.1.105). Catalysed by dihydrolipoyl dehydrogenase: acoL.
4-Aminobutanoate <=> Succinate semialdehyde. 4-Aminobutanoate + 2-Oxoglutarate <=> Succinate semialdehyde + L-Glutamate (R01648, EC 2.6.1.19). Catalysed by 4-aminobutyrate aminotransferase / (S)-3-amino-2-methylpropionate transaminase / 5-aminovalerate transaminase: gabT.
L-Glutamate <=> L-Glutamyl-tRNA(Glu). tRNA(Glu) + L-Glutamate + ATP <=> L-Glutamyl-tRNA(Glu) + Diphosphate + AMP (R05578, EC 6.1.1.17). Catalysed by glutamyl-tRNA synthetase: gltX (TW563).
L-Glutamyl-tRNA(Glu) <=> (S)-4-Amino-5-oxopentanoate. L-Glutamyl-tRNA(Glu) + NADPH + H+ <=> (S)-4-Amino-5-oxopentanoate + tRNA(Glu) + NADP+ (R04109, EC 1.2.1.70). Catalysed by glutamyl-tRNA reductase: hemA (TW750).
(S)-4-Amino-5-oxopentanoate <=> 5-Aminolevulinate. 5-Aminolevulinate <=> (S)-4-Amino-5-oxopentanoate (R02272, EC 5.4.3.8). Catalysed by glutamate-1-semialdehyde 2,1-aminomutase: hemL (TW743).
5-Aminolevulinate <=> Porphobilinogen. 2 5-Aminolevulinate <=> Porphobilinogen + 2 H2O (R00036, EC 4.2.1.24). Catalysed by porphobilinogen synthase: hemB (TW744).
Porphobilinogen <=> Hydroxymethylbilane. 4 Porphobilinogen + H2O <=> Hydroxymethylbilane + 4 Ammonia (R00084, EC 2.5.1.61). Catalysed by hydroxymethylbilane synthase: hemC (TW746).
Hydroxymethylbilane <=> Uroporphyrinogen III. Hydroxymethylbilane <=> Uroporphyrinogen III + H2O (R03165, EC 4.2.1.75). Catalysed by uroporphyrinogen-III synthase: TW745.
D-Ribose 5-phosphate <=> 5-Phospho-alpha-D-ribose 1-diphosphate. ATP + D-Ribose 5-phosphate <=> AMP + 5-Phospho-alpha-D-ribose 1-diphosphate (R01049, EC 2.7.6.1). Catalysed by ribose-phosphate pyrophosphokinase: prsA (TW585).
L-Serine <=> 5,10-Methylenetetrahydromethanopterin. L-Serine + 5,6,7,8-Tetrahydromethanopterin <=> 5,10-Methylenetetrahydromethanopterin + Glycine + H2O (R09099, EC 2.1.2.1). Catalysed by glycine hydroxymethyltransferase: glyA.
2-Phospho-D-glycerate <=> 3-Phospho-D-glycerate (R01518, EC 5.4.2.11). Catalysed by 2,3-bisphosphoglycerate-dependent phosphoglycerate mutase: pgm (TW678).
alpha-D-Glucose 6-phosphate <=> beta-D-Fructose 6-phosphate (R02740, EC 5.3.1.9). Catalysed by glucose-6-phosphate isomerase: pgi.
Ammonia <=> L-Glutamine. ATP + L-Glutamate + Ammonia <=> ADP + Orthophosphate + L-Glutamine (R00253, EC 6.3.1.2). Catalysed by glutamine synthetase: glnA (TW509).
Thiosulfate <=> Sulfite. Thiosulfate + Cyanide ion <=> Sulfite + Thiocyanate (R01931, EC 2.8.1.1). Catalysed by thiosulfate/3-mercaptopyruvate sulfurtransferase: TW380.
beta-D-Glucose <=> beta-D-Glucose 6-phosphate. ATP + beta-D-Glucose <=> ADP + beta-D-Glucose 6-phosphate (R01600, EC 2.7.1.2). Catalysed by glucokinase: glk (TW558).
alpha-D-Glucose <=> alpha-D-Glucose 6-phosphate. ATP + alpha-D-Glucose <=> ADP + alpha-D-Glucose 6-phosphate (R01786, EC 2.7.1.2). Catalysed by glucokinase: glk.
L-Homoserine <=> O-Phospho-L-homoserine. ATP + L-Homoserine <=> ADP + O-Phospho-L-homoserine (R01771, EC 2.7.1.39). Catalysed by homoserine kinase: thrB (TW331).
O-Phospho-L-homoserine <=> L-Threonine. O-Phospho-L-homoserine + H2O <=> L-Threonine + Orthophosphate (R01466, EC 4.2.3.1). Catalysed by threonine synthase: thrC (TW330).
L-Homoserine <=> L-Aspartate 4-semialdehyde. L-Homoserine + NAD+ <=> L-Aspartate 4-semialdehyde + NADH + H+ (R01773, EC 1.1.1.3). Catalysed by homoserine dehydrogenase: hom (TW329).
L-Homoserine <=> L-Aspartate 4-semialdehyde. L-Homoserine + NADP+ <=> L-Aspartate 4-semialdehyde + NADPH + H+ (R01775, EC 1.1.1.3). Catalysed by homoserine dehydrogenase: hom.
D-Allose 6-phosphate <=> D-Allulose 6-phosphate (R09030, EC 5.3.1.6). Catalysed by ribose 5-phosphate isomerase B: rpiB.
Phenylpropanoate <=> cis-3-(Carboxy-ethyl)-3,5-cyclo-hexadiene-1,2-diol. Phenylpropanoate + Oxygen + NADH + H+ <=> cis-3-(Carboxy-ethyl)-3,5-cyclo-hexadiene-1,2-diol + NAD+ (R06782, EC 1.14.12.19). Catalysed by 3-phenylpropionate/trans-cinnamate dioxygenase ferredoxin component: TW436.

Modules complete in this genome
Pentose phosphate pathway (Pentose phosphate cycle) (M00004)
Pentose phosphate pathway, oxidative phase, glucose-6P => ribulose-5P (M00006)
Pentose phosphate pathway, non-oxidative phase, fructose-6P => ribose-5P (M00007)
